One subsystem of bin38.mdl (vicru93/Community-scale-metabolic-modelling-in-AD), a genome-scale metabolic model of an organism or community that the file does not name: 9 reactions and 4 genes.
The model file names no subsystems; reactions are grouped by the subsystem or pathway that their identifiers have in BiGG, VMH, KEGG or MetaCyc, so a group may be only a fragment of its pathway.

1. Lauroyl-CoA:(acceptor) 2,3-oxidoreductase, EC 1.3.99.3, 1.3.99.-, 1.3.99.13, 1.3.3.6
   FAD + H+ + Lauroyl-CoA <-> FADH2 + (2E)-Dodecenoyl-CoA  (cytosol)
   Genes: bin38_IDBA_re-assembly_contigs.fa_assembly.RAST.CDS.205

2. Acetyl-CoA:acetyl-CoA C-acetyltransferase, EC 2.3.1.9
   2 Acetyl-CoA <-> CoA + Acetoacetyl-CoA  (cytosol)
   Genes: bin38_IDBA_re-assembly_contigs.fa_assembly.RAST.CDS.1710 and bin38_IDBA_re-assembly_contigs.fa_assembly.RAST.CDS.1710_mRNA

3. acyl-CoA dehydrogenase (tetradecanoyl-CoA)
   NADH + H+ + (2E)-Tetradecenoyl-CoA -> NAD + Myristoyl-CoA  (cytosol)
   Genes: bin38_IDBA_re-assembly_contigs.fa_assembly.RAST.CDS.205_mRNA and bin38_IDBA_re-assembly_contigs.fa_assembly.RAST.CDS.205

4. Decanoyl-CoA:(acceptor) 2,3-oxidoreductase, EC 1.3.99.3, 1.3.99.-, 1.3.99.13, 1.3.3.6
   FAD + H+ + Decanoyl-CoA <-> FADH2 + (2E)-Decenoyl-CoA  (cytosol)
   Genes: bin38_IDBA_re-assembly_contigs.fa_assembly.RAST.CDS.205

5. Butanoyl-CoA:oxygen 2-oxidoreductase, EC 1.3.3.6, 1.3.99.-, 1.3.99.3, 1.3.8.1, 1.3.99.2
   Crotonyl-CoA + FADH2 -> FAD + H+ + Butyryl-CoA  (cytosol)
   Genes: bin38_IDBA_re-assembly_contigs.fa_assembly.RAST.CDS.205

6. Palmitoyl-CoA:oxygen 2-oxidoreductase, EC 1.3.3.6, 1.3.99.-, 1.3.99.3, 1.3.8.9, 1.3.99.13
   FAD + H+ + Palmitoyl-CoA <-> FADH2 + (2E)-Hexadecenoyl-CoA  (cytosol)
   Genes: bin38_IDBA_re-assembly_contigs.fa_assembly.RAST.CDS.205

7. Hexanoyl-CoA:(acceptor) 2,3-oxidoreductase, EC 1.3.99.13, 1.3.3.6, 1.3.99.-, 1.3.99.3, 1.3.8.1
   FAD + H+ + Hexanoyl-CoA <-> FADH2 + (2E)-Hexenoyl-CoA  (cytosol)
   Genes: bin38_IDBA_re-assembly_contigs.fa_assembly.RAST.CDS.205

8. Octanoyl-CoA:oxygen 2-oxidoreductase, EC 1.3.99.3, 1.3.99.-, 1.3.99.13, 1.3.3.6
   FAD + H+ + Octanoyl-CoA <-> FADH2 + (2E)-Octenoyl-CoA  (cytosol)
   Genes: bin38_IDBA_re-assembly_contigs.fa_assembly.RAST.CDS.205

9. acyl-CoA dehydrogenase (octanoyl-CoA)
   NADH + H+ + (2E)-Octenoyl-CoA -> NAD + Octanoyl-CoA  (cytosol)
   Genes: bin38_IDBA_re-assembly_contigs.fa_assembly.RAST.CDS.205_mRNA and bin38_IDBA_re-assembly_contigs.fa_assembly.RAST.CDS.205

Subsystem: Fatty Acid Degradation